Citrate cycle (TCA cycle) in uncultured Lachnospira sp.
Subsystem of 446043.0 (lanl/friendlyNets), a genome-scale metabolic model of uncultured Lachnospira sp.. It holds 6 reactions and 7 genes.
The model file names no subsystems; reactions are grouped by the subsystem or pathway that their identifiers have in BiGG, VMH, KEGG or MetaCyc, so a group may be only a fragment of its pathway.

reaction | equation | compartment | EC | gene rule | PMID
(S)-malate hydro-lyase (fumarate-forming) | L-Malate <=> H2O + Fumarate | cytosol | 4.2.1.2 | SCJ88650.1 or SCJ88655.1 or SCJ37619.1 | -
Isocitrate:NADP+ oxidoreductase (decarboxylating) | Isocitrate + NADP <=> NADPH + H+ + Oxalosuccinate | cytosol | 1.1.1.42 | SCJ17445.1 | -
oxalosuccinate carboxy-lyase (2-oxoglutarate-forming) | Oxalosuccinate + H+ => 2-Oxoglutarate + CO2 | cytosol | 1.1.1.42, 4.1.1.- | SCJ17445.1 | -
isocitrate hydro-lyase (cis-aconitate-forming) | Isocitrate <=> cis-Aconitate + H2O | cytosol | 4.2.1.3 | SCJ61953.1 | -
citrate hydro-lyase (cis-aconitate-forming) | Citrate <=> H2O + cis-Aconitate | cytosol | 4.2.1.3, 4.2.1.4 | SCJ61953.1 | -
acetyl-CoA:oxaloacetate C-acetyltransferase (thioester-hydrolysing) | H2O + Acetyl-CoA + Oxaloacetate => CoA + H+ + Citrate | cytosol | 2.3.3.1, 2.3.3.16, 2.3.3.3 | SCJ64598.1 or SCI98754.1 | -

Genes: SCJ17445.1, SCJ88650.1, SCJ88655.1, SCJ37619.1, SCJ61953.1, SCJ64598.1, SCI98754.1